One subsystem of GFM_TBhypometabat3765_SEED_model (celawson87/reverseEcology), a genome-scale metabolic model of an organism or community that the file does not name: 3 reactions and 14 genes.
The model file names no subsystems; reactions are grouped by the subsystem or pathway that their identifiers have in BiGG, VMH, KEGG or MetaCyc, so a group may be only a fragment of its pathway.

- (S)-3-Hydroxybutyryl-CoA + NAD <=> H+ + NADH + Acetoacetyl-CoA in the cytosol_0. (S)-3-Hydroxybutanoyl-CoA:NAD+ oxidoreductase (EC 1.1.1.35), encoded by unknown gene and kb|g.250091.CDS.834.
- 2 Acetyl-CoA <=> CoA + Acetoacetyl-CoA in the cytosol_0. Acetyl-CoA:acetyl-CoA C-acetyltransferase (EC 2.3.1.16), encoded by (kb|g.250091.CDS.1161 or kb|g.250091.CDS.1181 or kb|g.250091.CDS.1261 or kb|g.250091.CDS.825) or (kb|g.250091.CDS.1161 or kb|g.250091.CDS.1181 or kb|g.250091.CDS.1261 or kb|g.250091.CDS.825).
- (S)-3-Hydroxybutyryl-CoA <=> Crotonyl-CoA + H2O in the cytosol_0. (S)-3-Hydroxybutanoyl-CoA hydro-lyase (EC 4.2.1.17), encoded by kb|g.250091.CDS.917 or kb|g.250091.CDS.481 or kb|g.250091.CDS.20 or kb|g.250091.CDS.1217 or kb|g.250091.CDS.885 or kb|g.250091.CDS.942 or kb|g.250091.CDS.1199 or kb|g.250091.CDS.356 or kb|g.250091.CDS.592.

Genes: kb|g.250091.CDS.834, kb|g.250091.CDS.917, kb|g.250091.CDS.481, kb|g.250091.CDS.20, kb|g.250091.CDS.1217, kb|g.250091.CDS.885, kb|g.250091.CDS.942, kb|g.250091.CDS.1199, kb|g.250091.CDS.356, kb|g.250091.CDS.592, kb|g.250091.CDS.1161, kb|g.250091.CDS.1181, kb|g.250091.CDS.1261, kb|g.250091.CDS.825

Subsystem: Fatty Acid Degradation